One subsystem of Path2Models BMID000000142531, a genome-scale metabolic model of Alteromonas macleodii (strain English Channel 673): 4 reactions and 1 gene.
The model assigns no subsystems; reactions are grouped by the KEGG pathway of their KEGG reaction, so a group may be only a fragment of its pathway. Arrows are two-way because the pipeline did not curate directions.

reaction | equation | compartment | EC | gene rule | PMID
Plasmanylcholine 2-acylhydrolase | 1-alkyl-sn-glycero-3-phosphocholine + fatty acid anion <=> 2-acyl-1-alkyl-sn-glycero-3-phosphocholine + H2O | intracellular | 3.1.1.4 | AMEC673_13075 | -
Acyl-CoA:1-alkyl-sn-glycero-3-phosphocholine O-acyltransferase | 1-alkyl-sn-glycero-3-phosphocholine + acyl-CoA <=> CoA + 2-acyl-1-alkyl-sn-glycero-3-phosphocholine | intracellular | 2.3.1.23, 2.3.1.63 | AMEC673_13075 | -
Plasmenylethanolamine 2-acylhydrolase | 1-(alk-1-enyl)-sn-glycero-3-phosphoethanolamine + fatty acid anion <=> 1-(alk-1-enyl)-2-acyl-sn-glycero-3-phosphoethanolamine + H2O | intracellular | 3.1.1.4 | AMEC673_13075 | -
Acyl-CoA:1-alkenylglycerophosphoethanolamine O-acyltransferase | CoA + 1-(alk-1-enyl)-2-acyl-sn-glycero-3-phosphoethanolamine <=> acyl-CoA + 1-(alk-1-enyl)-sn-glycero-3-phosphoethanolamine | intracellular | 2.3.1.121 | AMEC673_13075 | -

Subsystem: Ether lipid metabolism